SRR9206510.asm1 (Gibbons-Lab/2021_microbiome_course_data): Sulfur metabolism
Organism: an organism or community that the file does not name
4 reactions and 4 genes.
The model file names no subsystems; reactions are grouped by the subsystem or pathway that their identifiers have in BiGG, VMH, KEGG or MetaCyc, so a group may be only a fragment of its pathway.

- Aminoacetaldehyde + H2O + Nicotinamide adenine dinucleotide ⇌ Glycine + 2 H+ + Nicotinamide adenine dinucleotide - reduced in the cytosol. Aminoacetaldehyde oxidation, encoded by k141_89_13. MetaNetX MNXR95752.
- Adenosine 5'-phosphosulfate + Reduced thioredoxin → AMP + 2 H+ + Sulfite + Oxidized thioredoxin in the cytosol. Adenosine 5'-phosphosulfate reductase; (EC 1.8.4.10), encoded by k141_148_20 or k141_82_45. KEGG R07176; MetaNetX MNXR95901.
- Methanethiol + 3 H2O + 3 Nicotinamide adenine dinucleotide phosphate ⇌ 4 H+ + Methanesulfonate + 3 Nicotinamide adenine dinucleotide phosphate - reduced in the cytosol. Metanesulfonate reductase  NADPH2 (EC 1.8.2.2), no gene assigned. MetaNetX MNXR101743.
- 2 H+ [periplasm] + 3 Menaquinol 8 [cytosol] + Sulfite [periplasm] → 3 H2O [periplasm] + Hydrogen sulfide [periplasm] + 3 Menaquinone 8 [cytosol]. Sulfite reductase (menaquinol) periplasmic, encoded by k141_87_71. MetaNetX MNXR104651.